One subsystem of GCF_022693565.1 (pascalaldo/bigg_models_data), a genome-scale metabolic model of an organism or community that the file does not name: 3 reactions and 3 genes.
The model file names no subsystems; reactions are grouped by the subsystem or pathway that their identifiers have in BiGG, VMH, KEGG or MetaCyc, so a group may be only a fragment of its pathway.

- H2O + 1D-myo-Inositol 1-phosphate → Myo-Inositol + Phosphate in the cytosol. Myo-inositol 1-phosphatase, encoded by CLOINNGCF_022693565_08115.
- N-Acetyl-D-glucosamine 1-phosphate + UTP + H+ → Diphosphate + UDP-N-acetyl-D-glucosamine in the cytosol. UDP-N-acetylglucosamine diphosphorylase, encoded by CLOINNGCF_022693565_17260.
- Phosphoenolpyruvate + UDP-N-acetyl-D-glucosamine → Phosphate + UDP-N-acetyl-3-O-(1-carboxyvinyl)-D-glucosamine in the cytosol. UDP-N-acetylglucosamine 1-carboxyvinyltransferase, encoded by CLOINNGCF_022693565_11745.

Subsystem: Cell Wall/Membrane/Envelope Metabolism